1950931.0 (lanl/friendlyNets), a genome-scale metabolic model of Clostridiales bacterium UBA738: subsystems with one or two reactions
The model file names no subsystems; reactions are grouped by the subsystem or pathway that their identifiers have in BiGG, VMH, KEGG or MetaCyc, so a group may be only a fragment of its pathway.

Glyoxylate and dicarboxylate metabolism
1. (3R)-3-Hydroxybutanoyl-CoA hydro-lyase (rxn02168_c0), EC 4.2.1.55
   (R)-3-Hydroxybutanoyl-CoA ⇌ Crotonyl-CoA + H2O  (cytosol)
   Genes: MCX7950773.1
2. Formate:NAD+ oxidoreductase (rxn00371_c0), EC 1.17.1.9, 1.2.1.2
   NAD + Formate → NADH + CO2  (cytosol)
   Genes: MCX7951889.1

S-adenosyl-L-methionine cycle I
1. S-ribosylhomocysteine lyase (rxn05958_c0), EC 4.4.1.21
   S-Ribosylhomocysteine → Homocysteine + 4-5-dihydroxy-2-3-pentanedione  (cytosol)
   Genes: MCX7950393.1

(aminomethyl)phosphonate degradation
1. diphosphate phosphohydrolase (rxn00001_c0), EC 3.6.1.1
   H2O + PPi → 2 Phosphate + H+  (cytosol)
   Genes: MCX7951977.1

Taurine and hypotaurine metabolism
1. ATP:acetate phosphotransferase (rxn00225_c0), EC 2.7.2.1, 2.7.2.15
   ATP + Acetate ⇌ Acetylphosphate + ADP  (cytosol)
   Genes: MCX7951741.1 or MCX7950869.1
2. acetyl-CoA:phosphate acetyltransferase (rxn00173_c0), EC 2.3.1.8
   Phosphate + Acetyl-CoA ⇌ CoA + Acetylphosphate  (cytosol)
   Genes: MCX7951740.1

Phenylalanine metabolism
1. acetaldehyde:NAD+ oxidoreductase (CoA-acetylating) (rxn00171_c0), EC 1.2.1.10
   Acetaldehyde + NAD + CoA ⇌ NADH + Acetyl-CoA + H+  (cytosol)
   Genes: MCX7951490.1 or MCX7950386.1 or MCX7950406.1 or MCX7950513.1 or MCX7951490.1
2. L-Phenylalanine:2-oxoglutarate aminotransferase (rxn00493_c0), EC 2.6.1.1, 2.6.1.5, 2.6.1.57
   2-Oxoglutarate + L-Phenylalanine ⇌ Phenylpyruvate + L-Glutamate  (cytosol)
   Genes: MCX7951866.1 or MCX7951776.1 or MCX7951822.1

Fatty Acid Degradation
1. Acetyl-CoA:acetyl-CoA C-acetyltransferase (rxn00178_c0), EC 2.3.1.9
   2 Acetyl-CoA ⇌ Acetoacetyl-CoA + CoA  (cytosol)
   Genes: MCX7951432.1 or MCX7951458.1 or MCX7951458.1

mixed acid fermentation
1. Formate-hydrogen lyase (rxn08518_c0)
   Formate + H+ → CO2 + H2  (cytosol)
   Genes: MCX7950756.1

L-lysine biosynthesis I
1. L-Aspartate-4-semialdehyde hydro-lyase (adding pyruvate and cyclizing) (rxn01644_c0), EC 4.2.1.52
   L-Aspartate4-semialdehyde + Pyruvate → Dihydrodipicolinate + 2 H2O + H+  (cytosol)
   Genes: MCX7952000.1

citrate lyase activation
1. ATP:3'-dephospho-CoA 5-triphosphoribosyltransferase (rxn09320_c0), EC 2.4.2.52, 2.7.8.25
   Dephospho-CoA + ATP → Adenine + 2'-(5''-triphosphoribosyl)-3'-dephospho-CoA  (cytosol)
   Genes: MCX7951581.1

Riboflavin metabolism
1. ATP:riboflavin 5'-phosphotransferase (rxn00392_c0), EC 2.7.1.26
   Riboflavin + ATP → FMN + ADP + H+  (cytosol)
   Genes: MCX7951796.1
2. ATP:FMN adenylyltransferase (rxn00122_c0), EC 2.7.7.2
   ATP + FMN → PPi + FAD  (cytosol)
   Genes: MCX7951796.1

Carbon fixation in photosynthetic organisms
1. Sedoheptulose 1,7-bisphosphate D-glyceraldehyde-3-phosphate-lyase (rxn01334_c0), EC 4.1.2.-, 4.1.2.13
   Sedoheptulose 1,7-bisphosphate ⇌ D-Erythrose4-phosphate + Glycerone-phosphate  (cytosol)
   Genes: MCX7951471.1

Phenylalanine, tyrosine and tryptophan biosynthesis
1. Chorismate pyruvatemutase (rxn01256_c0), EC 5.4.99.5
   Chorismate → Prephenate  (cytosol)
   Genes: MCX7951981.1

Butanoate metabolism
1. Butanoyl-CoA:acetate CoA-transferase (rxn00875_c0), EC 2.8.3.8
   Butyryl-CoA + Acetate ⇌ Butyrate + Acetyl-CoA  (cytosol)
   Genes: MCX7950574.1 or MCX7950575.1
2. butanoyl-CoA:phosphate butanoyltransferase (rxn00871_c0), EC 2.3.1.19
   Phosphate + Butyryl-CoA ⇌ Butanoylphosphate + CoA  (cytosol)
   Genes: MCX7950619.1

Nitrogen metabolism
1. ammonia:NAD+ oxidoreductase (rxn00109_c0), EC 1.7.1.10, 1.7.99.1
   H2O + NAD + NH3 ⇌ Hydroxylamine + NADH + 2 H+  (cytosol)
   Genes: MCX7951892.1 or MCX7951376.1 or MCX7950864.1
2. carbamate hydro-lyase (rxn05064_c0), EC 3.5.1.110, 4.2.1.104
   Carbamate + 2 H+ → CO2 + NH3  (cytosol)

Vitamin B6 metabolism
1. Pyridoxal 5-phosphate synthase (rxn05144_c0)
   L-Glutamine + Glyceraldehyde3-phosphate + D-Ribulose5-phosphate → 3 H2O + Phosphate + Pyridoxal phosphate + L-Glutamate + H+  (cytosol)
   Genes: MCX7951255.1 or MCX7951256.1
2. pyridoxal-5'-phosphate phosphohydrolase (rxn00123_c0), EC 3.1.3.74
   Pyridoxal phosphate + H2O → Pyridoxal + Phosphate  (cytosol)
   Genes: MCX7950754.1

Lysine degradation
1. Butanoyl-CoA:acetoacetate CoA-transferase (rxn00994_c0), EC 2.8.3.9
   Acetoacetate + Butyryl-CoA ⇌ Butyrate + Acetoacetyl-CoA  (cytosol)
   Genes: MCX7950575.1 or MCX7950574.1
2. 6-Amino-2-oxohexanoate cyclation (rxn02916_c0)
   2-Oxo-6-aminocaproate → delta1-Piperideine-2-carboxylate + H2O + H+  (cytosol)

Fatty acid biosynthesis
1. Malonyl-CoA:[acyl-carrier-protein] S-malonyltransferase (rxn05465_c0), EC 2.3.1.39, 2.3.1.85, 2.3.1.86
   Malonyl-CoA + H+ + ACP ⇌ Malonyl-acyl-carrierprotein- + CoA  (cytosol)
   Genes: MCX7950873.1
2. acetyl-CoA:[acyl-carrier-protein] S-acetyltransferase (rxn05349_c0), EC 2.3.1.179, 2.3.1.180, 2.3.1.38
   Acetyl-CoA + ACP ⇌ Acetyl-ACP + CoA  (cytosol)
   Genes: MCX7950873.1

Glutathione metabolism
1. L-cysteinylglycine dipeptidase (rxn00650_c0), EC 3.4.11.1, 3.4.11.2, 3.4.11.23
   H2O + Cys-Gly ⇌ Glycine + L-Cysteine  (cytosol)
   Genes: MCX7950745.1 or MCX7950347.1 or MCX7951162.1 or MCX7950745.1

ATP biosynthesis
1. F(1)-ATPase (rxn08173_c0), EC 3.6.3.14, 7.1.2.2
   ADP [cytosol] + Phosphate [cytosol] + 4 H+ [extracellular space] ⇌ H2O [cytosol] + ATP [cytosol] + 3 H+ [cytosol]
   Genes: MCX7951460.1 or MCX7951461.1 or (MCX7951466.1 and MCX7951465.1 and MCX7951464.1)

adenosylcobalamin biosynthesis II (aerobic)
1. S-adenosyl-L-methionine:uroporphyrinogen-III C-methyltransferase (rxn05005_c0), EC 2.1.1.107
   S-Adenosyl-L-methionine + UroporphyrinogenIII ⇌ Precorrin 1 + S-Adenosyl-homocysteine + H+  (cytosol)
   Genes: MCX7951650.1
2. S-adenosyl-L-methionine:precorrin-1 C-methyltransferase (rxn05006_c0), EC 2.1.1.107
   S-Adenosyl-L-methionine + Precorrin 1 ⇌ S-Adenosyl-homocysteine + Precorrin 2  (cytosol)
   Genes: MCX7951650.1

aerobic respiration I (cytochrome c)
1. dihydronicotinamide adenine dinucleotide-coenzyme Q reductase (rxn08975_c0), EC 1.6.5.2, 1.6.5.3, 1.6.5.9
   NADH + H+ + Ubiquinone-8 → NAD + Ubiquinol-8  (cytosol)
   Genes: MCX7951239.1
2. fumarate reductase complex (i.e. FRD, involved in anaerobic respiration, repressed in aerobic respiration) (rxn09272_c0), EC 1.3.5.1, 1.3.99.1
   Succinate + Ubiquinone-8 ⇌ Fumarate + Ubiquinol-8  (cytosol)
   Genes: MCX7950354.1

Synthesis and degradation of ketone bodies
1. succinyl-CoA:acetoacetate CoA-transferase (rxn00290_c0), EC 2.8.3.5
   Succinyl-CoA + Acetoacetate ⇌ Succinate + Acetoacetyl-CoA  (cytosol)
   Genes: MCX7950574.1 and MCX7950575.1
2. (S)-3-hydroxy-3-methylglutaryl-CoA acetoacetate-lyase (acetyl-CoA-forming) (rxn00991_c0), EC 4.1.3.4
   Acetyl-CoA + Acetoacetate → HMG-CoA  (cytosol)

vancomycin resistance I
1. D-Ala-D-Ala dipeptidase (rxn07466_c0), EC 3.4.13.22, 3.4.17.14
   Ala-Ala + H2O ⇌ 2 D-Alanine  (cytosol)
   Genes: MCX7951392.1

Sulfur metabolism
1. adenosine 3',5'-bisphosphate,sulfite:oxidized-thioredoxin oxidoreductase (3'-phosphoadenosine-5'-phosphosulfate -forming) (rxn05239_c0), EC 1.8.4.8
   3-phosphoadenylylsulfate + trdrd → Adenosine 3-5-bisphosphate + H+ + Sulfite + trdox  (cytosol)
   Genes: MCX7951848.1

enterobacterial common antigen biosynthesis
1. UDP-N-acetyl-D-glucosamine:undecaprenyl-phosphate N-acetyl-D-glucosamine phosphotransferase (rxn08040_c0), EC 2.7.8.33
   Undecaprenylphosphate + UDP-N-acetylglucosamine ⇌ Undecaprenyl diphospho N-acetyl-glucosamine + UMP  (cytosol)
   Genes: MCX7951456.1

Selenocompound metabolism
1. ATP:selenide, water phosphotransferase (rxn02569_c0), EC 2.7.9.3
   Selenide + H2O + ATP → Selenophosphate + Phosphate + AMP + 2 H+  (cytosol)
   Genes: MCX7950702.1

Glycerolipid metabolism
1. ATP:glycerol 3-phosphotransferase (rxn00615_c0), EC 2.7.1.30
   Glycerol + ATP → ADP + H+ + Glycerol-3-phosphate  (cytosol)
   Genes: MCX7951506.1
2. Glycerol:NAD+ oxidoreductase (rxn00763_c0), EC 1.1.1.-, 1.1.1.1, 1.1.1.21
   NAD + Glycerol ⇌ NADH + H+ + D-Glyceraldehyde  (cytosol)
   Genes: MCX7950386.1 or MCX7950406.1 or MCX7950513.1 or MCX7951490.1

D-Alanine metabolism
1. D-AlanineD-Alanine ligase (ADP-forming) (rxn00851_c0), EC 6.3.2.4
   ATP + 2 D-Alanine → ADP + Phosphate + H+ + Ala-Ala  (cytosol)
   Genes: MCX7951865.1

Carbon fixation pathways in prokaryotes
1. Succinate:(acceptor) oxidoreductase (rxn00288_c0), EC 1.3.99.1
   FADH2 + Fumarate → FAD + Succinate + H+  (cytosol)
   Genes: MCX7950354.1

D-Glutamine and D-glutamate metabolism
1. glutamate racemase (rxn00193_c0), EC 5.1.1.3
   L-Glutamate ⇌ D-Glutamate  (cytosol)
   Genes: MCX7951017.1
2. UDP-N-acetylmuramoyl-L-alanine:D-glutamate ligase(ADP-forming) (rxn02008_c0), EC 6.3.2.9
   D-Glutamate + UDP-N-acetylmuramoyl-L-alanine + ATP → UDP-N-acetylmuramoyl-L-alanyl-D-glutamate + ADP + Phosphate + H+  (cytosol)
   Genes: MCX7950995.1

Lipopolysaccharide biosynthesis
1. (R)-3-Hydroxytetradecanoly-[acyl-carrier-protein]:UDP-N-acetyl-glucosamine 3-O-(3-hydroxytetradecanoyl)transferase (rxn06729_c0), EC 2.3.1.129
   HMA + UDP-N-acetylglucosamine + H+ → UDP-3-O-(beta-hydroxymyristoyl)-N-acetylglucosamine + ACP  (cytosol)
   Genes: MCX7950873.1

9-decynoate biosynthesis
1. acyl-[acyl-carrier-protein] synthetase  (n-C10:0) (rxn08021_c0), EC 6.2.1.20
   Decanoate + ATP + ACP → Decanoyl-ACP + PPi + AMP + H+  (cytosol)
   Genes: MCX7950873.1

Tryptophan metabolism
1. Indole-3-acetamide amidohydrolase (rxn02222_c0), EC 3.5.1.4
   Indole-3-acetamide + H2O → Indoleacetate + NH3  (cytosol)
   Genes: MCX7951113.1
2. rxn02989 (rxn02989_c0)
   2-Amino-3-carboxymuconate semialdehyde → H2O + Quinolinate  (cytosol)

sedoheptulose bisphosphate bypass
1. ATP:Sedoheptulose 7-phosphate 1-phosphotransferase (rxn01343_c0), EC 2.7.1.11
   ATP + Sedoheptulose7-phosphate → ADP + H+ + Sedoheptulose 1,7-bisphosphate  (cytosol)
   Genes: MCX7951972.1 or MCX7950939.1

thiamine diphosphate biosynthesis I (E. coli)
1. thiamin phosphate synthase (rxn23043_c0), EC 2.5.1.3
   (2R,5Z)-4-methyl-5-[2-(phosphonatooxy)ethylidene]-2,5-dihydro-1,3-thiazole-2-carboxylate + 2 H+ + 4-Amino-2-methyl-5-diphosphomethylpyrimidine → CO2 + PPi + Thiamine phosphate  (cytosol)
   Genes: MCX7950711.1

molybdenum cofactor biosynthesis
1. rxn45425_c0, EC 4.1.99.22
   A(H2) + S-Adenosyl-L-methionine + GTP ⇌ 5'-Deoxyadenosine + an oxidized electron carrier + (8S)-3',8-cyclo-7,8-dihydroguanosine 5'-triphosphate + L-Methionine + H+  (cytosol)
   Genes: MCX7950688.1
2. adenylyl-molybdopterin:molybdate molybdate transferase (AMP-forming) (rxn16583_c0), EC 2.10.1.1
   Molybdate + 5'-O-{[({[(5aR,8R,9aR)-2-amino-4-oxo-6-sulfanyl-7-sulfido-3,5,5a,8,9a,10-hexahydro-4H-pyrano[3,2-g]pteridin-8-yl]methoxy}phosphinato)oxy]phosphinato}adenosine + H+ → Mo-molybdopterin + H2O + AMP  (cytosol)
   Genes: MCX7950689.1

bis(guanylyl molybdenum cofactor) biosynthesis
1. rxn41683_c0
   Molybdopterin + H+ + Mo-molybdopterin ⇌ H2O + bis(molybdenum cofactor)  (cytosol)
   Genes: MCX7950706.1
2. rxn44539_c0, EC 2.7.7.77
   bis(molybdenum cofactor) + 2 GTP ⇌ bis(guanylyl molybdopterin) cofactor + 2 PPi  (cytosol)
   Genes: MCX7950706.1

guanylyl molybdenum cofactor biosynthesis
1. MobA (rxn26021_c0), EC 2.7.7.77
   GTP + Mo-molybdopterin ⇌ MGD + PPi  (cytosol)
   Genes: MCX7950706.1

S-methyl-5'-thioadenosine degradation III
1. S-methyl-5'-thioadenosine amidohydrolase (rxn16503_c0), EC 3.5.4.31
   H2O + H+ + 5-Methylthioadenosine → 5'-Deoxy-5'-methylthioinosine + NH3  (cytosol)
   Genes: MCX7951830.1 or MCX7951830.1

bis(tungstenpterin) cofactor biosynthesis
1. tungstate transport via ABC system (periplasm) (rxn09333_c0), EC 7.3.2.g
   tungstate [extracellular space] + H2O [cytosol] + ATP [cytosol] → tungstate [cytosol] + ADP [cytosol] + Phosphate [cytosol] + H+ [cytosol]
   Genes: MCX7951654.1 or MCX7951670.1

glycogen degradation I
1. maltodextrin phosphorylase (rxn26127_c0), EC 2.4.1.1
   Phosphate + Maltotetraose → Glucose-1-phosphate + Amylotriose  (cytosol)
   Genes: MCX7950705.1

L-lysine degradation VII
1. RXN-8243 (rxn24718_c0)
   H2O2 + 2-Oxo-6-aminocaproate → 5-Aminopentanoate + H2O + CO2  (cytosol)

poly(ribitol phosphate) wall teichoic acid biosynthesis I (B. subtilis)
1. UDP-N-acetyl-D-mannosamine:N-acetyl-beta-D-glucosaminyldiphosphoundecaprenol beta-1,4-N-acetylmannosaminyltransferase (rxn03852_c0), EC 2.4.1.187
   UDP-N-acetyl-D-mannosamine + Undecaprenyl diphospho N-acetyl-glucosamine → N-Acetyl-beta-D-mannosaminyl-1,4-N-acetyl-D- glucosaminyldiphosphoundecaprenol + UDP  (cytosol)

glycine betaine biosynthesis IV (from glycine)
1. S-adenosyl-L-methionine:N,N-dimethylglycine N-methyltransferase (rxn05011_c0), EC 2.1.1.-, 2.1.1.157, 2.1.1.161
   S-Adenosyl-homocysteine + H+ + BET → S-Adenosyl-L-methionine + Dimethylglycine  (cytosol)
2. S-adenosyl-L-methionine:sarcosine N-methyltransferase (rxn05010_c0), EC 2.1.1.-, 2.1.1.156, 2.1.1.157
   Dimethylglycine + S-Adenosyl-homocysteine + H+ → Sarcosine + S-Adenosyl-L-methionine  (cytosol)

choline-O-sulfate degradation
1. Choline sulfate sulfohydrolase (rxn00756_c0), EC 3.1.6.6
   H2O + Choline sulfate → Sulfate + H+ + Choline  (cytosol)

rubber biosynthesis
1. Farnesyl diphosphate:Isopentenyl diphosphate farnesyl cistransferase (rxn03843_c0), EC 2.5.1.-
   Isopentenyldiphosphate + Farnesyldiphosphate → trans,trans,cis-Geranylgeranyl diphosphate + PPi + H+  (cytosol)

pyridoxal 5'-phosphate biosynthesis II
1. pyridoxal 5'-phosphate synthase (glutamine hydrolyzing) (rxn21635_c0), EC 4.3.3.6
   L-Glutamine + ribose-5-phosphate + Glyceraldehyde3-phosphate → 3 H2O + Phosphate + Pyridoxal phosphate + L-Glutamate + H+  (cytosol)

L-histidine degradation II
1. N-formimidoyl-L-glutamate iminohydrolase (rxn19728_c0), EC 3.5.3.13
   H2O + N-Formimino-L-glutamate → N-formyl-L-glutamate + NH3  (cytosol)
2. beta-citryl-L-glutamate hydrolase (rxn20235_c0), EC 3.5.1.68
   H2O + N-formyl-L-glutamate → L-Glutamate + Formate  (cytosol)

L-methionine biosynthesis I
1. rxn41492_c0
   Dehydroalanine → 2-iminiopropanoate  (cytosol)
2. rxn44493_c0
   H2O + 2-iminiopropanoate → NH3 + Pyruvate  (cytosol)

L-cysteine degradation II
1. rxn47875_c0
   L-Cysteine → H+ + H2S + Dehydroalanine  (cytosol)